iCZ946 (ecunha1996/model_analysis): Fatty acid biosynthesis
Organism: an organism or community that the file does not name
59 reactions and 16 genes.

1. 3-hydroxyacyl-[acyl-carrier-protein] dehydratase (n-C10:0) (3HAD100), EC 4.2.1.60, 2.3.1.-
   (R)-3-Hydroxydecanoyl-[acyl-carrier protein] ⇌ H2O + trans-Dec-2-enoyl-[acyl-carrier protein]  (chloroplast)
   Genes: genemark_Scaffold_793-abinit-gene-0.10

2. enoyl-[acyl-carrier-protein] reductase (NADH) (n-C10:0) (EAR100x), EC 1.3.1.9, 2.3.1.-
   H+ + NADH + trans-Dec-2-enoyl-[acyl-carrier protein] → Decanoyl-ACP (n-C10:0ACP) + NAD+  (chloroplast)
   Genes: maker_Scaffold_224-augustus-gene-0.64

3. 3-oxoacyl-[acyl-carrier-protein] synthase (n-C12:0) (3OAS120), EC 2.3.1.180, 2.3.1.41, 2.3.1.-
   Decanoyl-ACP (n-C10:0ACP) + Malonyl-[acyl-carrier protein] → 3-Oxododecanoyl-[acyl-carrier protein] + acyl carrier protein + CO2  (chloroplast)
   Genes: (genemark_Scaffold_2003-abinit-gene-0.4) or (maker_Scaffold_805-augustus-gene-0.126) or (maker_Scaffold_3095-snap-gene-0.8)

4. 3-oxoacyl-[acyl-carrier-protein] reductase (n-C12:0) (3OAR120), EC 1.1.1.100, 2.3.1.-
   3-Oxododecanoyl-[acyl-carrier protein] + H+ + NADPH ⇌ (R)-3-Hydroxydodecanoyl-[acyl-carrier protein] + NADP+  (chloroplast)
   Genes: (maker_Scaffold_945-augustus-gene-0.41) or (maker_Scaffold_102-augustus-gene-0.32)

5. 3-hydroxyacyl-[acyl-carrier-protein] dehydratase (n-C12:0) (3HAD120), EC 4.2.1.60, 2.3.1.-
   (R)-3-Hydroxydodecanoyl-[acyl-carrier protein] ⇌ H2O + trans-Dodec-2-enoyl-[acyl-carrier protein]  (chloroplast)
   Genes: genemark_Scaffold_793-abinit-gene-0.10

6. enoyl-[acyl-carrier-protein] reductase (NADH) (n-C12:0) (EAR120x), EC 1.3.1.9, 2.3.1.-
   H+ + NADH + trans-Dodec-2-enoyl-[acyl-carrier protein] → Dodecanoyl-ACP (n-C12:0ACP) + NAD+  (chloroplast)
   Genes: maker_Scaffold_224-augustus-gene-0.64

7. 3-oxoacyl-[acyl-carrier-protein] synthase (n-C14:0) (3OAS140), EC 2.3.1.180, 2.3.1.41, 2.3.1.-
   Dodecanoyl-ACP (n-C12:0ACP) + Malonyl-[acyl-carrier protein] → 3-Oxotetradecanoyl-[acyl-carrier protein] + acyl carrier protein + CO2  (chloroplast)
   Genes: (genemark_Scaffold_2003-abinit-gene-0.4) or (maker_Scaffold_805-augustus-gene-0.126) or (maker_Scaffold_3095-snap-gene-0.8)

8. 3-oxoacyl-[acyl-carrier-protein] reductase (n-C14:0) (3OAR140), EC 1.1.1.100, 2.3.1.-
   3-Oxotetradecanoyl-[acyl-carrier protein] + H+ + NADPH ⇌ (R)-3-Hydroxytetradecanoyl-[acyl-carrier protein] + NADP+  (chloroplast)
   Genes: (maker_Scaffold_945-augustus-gene-0.41) or (maker_Scaffold_102-augustus-gene-0.32)

9. 3-hydroxyacyl-[acyl-carrier-protein] dehydratase (n-C14:0) (3HAD140), EC 2.3.1.-
   (R)-3-Hydroxytetradecanoyl-[acyl-carrier protein] ⇌ H2O + trans-Tetradec-2-enoyl-[acyl-carrier protein]  (chloroplast)
   Genes: genemark_Scaffold_793-abinit-gene-0.10

10. enoyl-[acyl-carrier-protein] reductase (NADH) (n-C14:0) (EAR140x), EC 1.3.1.9, 2.3.1.-
   H+ + NADH + trans-Tetradec-2-enoyl-[acyl-carrier protein] → Myristoyl-ACP (n-C14:0ACP) + NAD+  (chloroplast)
   Genes: maker_Scaffold_224-augustus-gene-0.64

11. 3-oxoacyl-[acyl-carrier-protein] synthase (n-C16:0) (3OAS160), EC 2.3.1.180, 2.3.1.41, 2.3.1.-
   Malonyl-[acyl-carrier protein] + Myristoyl-ACP (n-C14:0ACP) → 3-Oxohexadecanoyl-[acyl-carrier protein] + acyl carrier protein + CO2  (chloroplast)
   Genes: (genemark_Scaffold_2003-abinit-gene-0.4) or (maker_Scaffold_805-augustus-gene-0.126) or (maker_Scaffold_3095-snap-gene-0.8)

12. 3-oxoacyl-[acyl-carrier-protein] reductase (n-C16:0) (3OAR160), EC 1.1.1.100, 2.3.1.-
   3-Oxohexadecanoyl-[acyl-carrier protein] + H+ + NADPH ⇌ R-3-hydroxypalmitoyl-[acyl-carrier protein] + NADP+  (chloroplast)
   Genes: (maker_Scaffold_945-augustus-gene-0.41) or (maker_Scaffold_102-augustus-gene-0.32)

13. 3-hydroxyacyl-[acyl-carrier-protein] dehydratase (n-C16:0) (3HAD160), EC 2.3.1.-
   R-3-hydroxypalmitoyl-[acyl-carrier protein] ⇌ H2O + trans-Hexadec-2-enoyl-[acyl-carrier protein]  (chloroplast)
   Genes: genemark_Scaffold_793-abinit-gene-0.10

14. enoyl-[acyl-carrier-protein] reductase (NADH) (n-C16:0) (EAR160x), EC 1.3.1.9, 2.3.1.-
   H+ + NADH + trans-Hexadec-2-enoyl-[acyl-carrier protein] → NAD+ + Palmitoyl-ACP (n-C16:0ACP)  (chloroplast)
   Genes: maker_Scaffold_224-augustus-gene-0.64

15. 3-oxoacyl-[acyl-carrier-protein] synthase (n-C18:0) (3OAS180), EC 2.3.1.-, 2.3.1.41
   Malonyl-[acyl-carrier protein] + Palmitoyl-ACP (n-C16:0ACP) → 3-Oxooctadecanoyl-[acyl-carrier protein] + acyl carrier protein + CO2  (chloroplast)
   Genes: (genemark_Scaffold_2003-abinit-gene-0.4) or (maker_Scaffold_805-augustus-gene-0.126) or (maker_Scaffold_3095-snap-gene-0.8)

16. 3-oxoacyl-[acyl-carrier-protein] reductase (n-C18:0) (3OAR180), EC 1.1.1.100, 2.3.1.-
   3-Oxooctadecanoyl-[acyl-carrier protein] + H+ + NADPH → (R)-3-Hydroxyoctadecanoyl-[acyl-carrier protein] + NADP+  (chloroplast)
   Genes: (maker_Scaffold_945-augustus-gene-0.41) or (maker_Scaffold_102-augustus-gene-0.32)

17. 3-hydroxyacyl-[acyl-carrier-protein] dehydratase (n-C18:0) (3HAD180), EC 2.3.1.-
   (R)-3-Hydroxyoctadecanoyl-[acyl-carrier protein] → H2O + trans-octadec-2-enoyl-[acyl-carrier protein]  (chloroplast)
   Genes: genemark_Scaffold_793-abinit-gene-0.10

18. enoyl-[acyl-carrier-protein] reductase (NADH) (n-C18:0) (EAR180x), EC 1.3.1.9, 2.3.1.-, 1.3.1.-
   H+ + NADH + trans-octadec-2-enoyl-[acyl-carrier protein] → NAD+ + Octadecanoyl-ACP (n-C18:0ACP)  (chloroplast)
   Genes: maker_Scaffold_224-augustus-gene-0.64

19. stearoyl-[acyl-carrier-protein] delta9-desaturase ((9Z)-n-C18:1) (ACP1819ZD9DS), EC 1.14.19.2
   2 Reduced ferredoxin + 2 H+ + O2 + Octadecanoyl-ACP (n-C18:0ACP) → 2 Oxidized ferredoxin + 2 H2O + cis-octadec-9-enoyl-[acyl-carrier protein] ((9Z)-n-C18:1)  (chloroplast)
   Genes: (maker_Scaffold_1751-augustus-gene-0.11) or (maker_Scaffold_1276-augustus-gene-0.38)

20. oleoyl-[acyl-carrier-protein] hydrolase ((9Z)-n-C18:1) (FA1819ZACPH), EC 3.1.2.14
   H2O + cis-octadec-9-enoyl-[acyl-carrier protein] ((9Z)-n-C18:1) → acyl carrier protein + H+ + octadecenoate (18:1(9Z))  (chloroplast)
   Genes: maker_Scaffold_329-augustus-gene-0.180

21. beta-ketoacyl-acyl-carrier-protein synthase III (ACOATA), EC 2.3.1.180, 2.3.1.-
   Acetyl-CoA + acyl carrier protein → Acetyl-ACP + CoA  (chloroplast)
   Genes: maker_Scaffold_89-snap-gene-1.302

22. beta-ketoacyl-ACP synthase (KAS14), EC 2.3.1.180, 2.3.1.41, 2.3.1.-
   Acetyl-ACP + Malonyl-[acyl-carrier protein] → acyl carrier protein + Acetoacetyl-ACP + CO2  (chloroplast)
   Genes: (maker_Scaffold_3095-snap-gene-0.8) or (maker_Scaffold_805-augustus-gene-0.126) or (genemark_Scaffold_2003-abinit-gene-0.4)

23. malonyl-CoA:[acyl-carrier-protein] S-malonyltransferase (MCOATA), EC 2.3.1.39, 2.3.1.-
   acyl carrier protein + Malonyl-CoA ⇌ CoA + Malonyl-[acyl-carrier protein]  (chloroplast)
   Genes: (genemark_Scaffold_2199-abinit-gene-0.5) or (maker_Scaffold_1114-augustus-gene-0.42)

24. 3-oxoacyl-[acyl-carrier-protein] synthase (n-C10:0) (3OAS100), EC 2.3.1.180, 2.3.1.41, 2.3.1.-
   Malonyl-[acyl-carrier protein] + Octanoyl-ACP (n-C8:0ACP) → 3-Oxodecanoyl-[acyl-carrier protein] + acyl carrier protein + CO2  (chloroplast)
   Genes: (genemark_Scaffold_2003-abinit-gene-0.4) or (maker_Scaffold_805-augustus-gene-0.126) or (maker_Scaffold_3095-snap-gene-0.8)

25. 3-oxoacyl-[acyl-carrier-protein] reductase (n-C10:0) (3OAR100), EC 1.1.1.100, 2.3.1.-
   3-Oxodecanoyl-[acyl-carrier protein] + H+ + NADPH ⇌ (R)-3-Hydroxydecanoyl-[acyl-carrier protein] + NADP+  (chloroplast)
   Genes: (maker_Scaffold_945-augustus-gene-0.41) or (maker_Scaffold_102-augustus-gene-0.32)

26. 3-oxoacyl-[acyl-carrier-protein] synthase ((11Z)-n-C18:1) (3OAS181), EC 2.3.1.-, 2.3.1.41
   cis-hexadec-9-enoyl-[acyl-carrier protein] ((9Z)-n-C16:1) + Malonyl-[acyl-carrier protein] → 3-oxo-cis-vacc-11-enoyl-[acyl-carrier protein] + acyl carrier protein + CO2  (chloroplast)
   Genes: (genemark_Scaffold_2003-abinit-gene-0.4) or (maker_Scaffold_805-augustus-gene-0.126) or (maker_Scaffold_3095-snap-gene-0.8)

27. 3-oxoacyl-[acyl-carrier-protein] reductase ((11Z)-n-C18:1) (3OAR181), EC 1.1.1.100, 2.3.1.-
   3-oxo-cis-vacc-11-enoyl-[acyl-carrier protein] + H+ + NADPH → (R)-3-hydroxy-cis-vacc-11-enoyl-[acyl-carrier protein] + NADP+  (chloroplast)
   Genes: (maker_Scaffold_945-augustus-gene-0.41) or (maker_Scaffold_102-augustus-gene-0.32)

28. 3-hydroxyacyl-[acyl-carrier-protein] dehydratase ((11Z)-n-C18:1) (3HAD181), EC 2.3.1.-
   (R)-3-hydroxy-cis-vacc-11-enoyl-[acyl-carrier protein] → H2O + trans-3-cis-11-vacceoyl-[acyl-carrier protein]  (chloroplast)
   Genes: genemark_Scaffold_793-abinit-gene-0.10

29. enoyl-[acyl-carrier-protein] reductase (NADH) ((11Z)-n-C18:1) (EAR181x), EC 1.3.1.9, 2.3.1.-, 1.3.1.-
   H+ + NADH + trans-3-cis-11-vacceoyl-[acyl-carrier protein] → NAD+ + cis-octadec-11-enoyl-[acyl-carrier protein] ((11Z)-n-C18:1)  (chloroplast)
   Genes: maker_Scaffold_224-augustus-gene-0.64

30. oleoyl-[acyl-carrier-protein] hydrolase ((11Z)-n-C18:1) (FA181ACPHi), EC 3.1.2.14
   H2O + cis-octadec-11-enoyl-[acyl-carrier protein] ((11Z)-n-C18:1) → acyl carrier protein + H+ + octadecenoate (18:1(11Z))  (chloroplast)
   Genes: maker_Scaffold_329-augustus-gene-0.180

31. enoyl-[acyl-carrier-protein] reductase (NADPH) ((11Z)-n-C18:1) (EAR181y), EC 1.3.1.10, 2.3.1.-
   H+ + NADPH + trans-3-cis-11-vacceoyl-[acyl-carrier protein] → NADP+ + cis-octadec-11-enoyl-[acyl-carrier protein] ((11Z)-n-C18:1)  (chloroplast)

32. 3-oxoacyl-[acyl-carrier-protein] synthase (n-C6:0) (3OAS60), EC 2.3.1.180, 2.3.1.41, 2.3.1.-
   Butyryl-ACP (n-C4:0ACP) + Malonyl-[acyl-carrier protein] → 3-Oxohexanoyl-[acyl-carrier protein] + acyl carrier protein + CO2  (chloroplast)
   Genes: (genemark_Scaffold_2003-abinit-gene-0.4) or (maker_Scaffold_805-augustus-gene-0.126) or (maker_Scaffold_3095-snap-gene-0.8)

33. 3-oxoacyl-[acyl-carrier-protein] reductase (n-C6:0) (3OAR60), EC 1.1.1.100, 2.3.1.-
   3-Oxohexanoyl-[acyl-carrier protein] + H+ + NADPH ⇌ (R)-3-Hydroxyhexanoyl-[acyl-carrier protein] + NADP+  (chloroplast)
   Genes: (maker_Scaffold_945-augustus-gene-0.41) or (maker_Scaffold_102-augustus-gene-0.32)

34. 3-hydroxyacyl-[acyl-carrier-protein] dehydratase (n-C6:0) (3HAD60), EC 2.3.1.-
   (R)-3-Hydroxyhexanoyl-[acyl-carrier protein] ⇌ H2O + trans-Hex-2-enoyl-[acyl-carrier protein]  (chloroplast)
   Genes: genemark_Scaffold_793-abinit-gene-0.10

35. enoyl-[acyl-carrier-protein] reductase (NADH) (n-C6:0) (EAR60x), EC 1.3.1.9, 2.3.1.-
   H+ + NADH + trans-Hex-2-enoyl-[acyl-carrier protein] → Hexanoyl-ACP (n-C6:0ACP) + NAD+  (chloroplast)
   Genes: maker_Scaffold_224-augustus-gene-0.64

36. 3-oxoacyl-[acyl-carrier-protein] synthase (n-C8:0) (3OAS80), EC 2.3.1.180, 2.3.1.41, 2.3.1.-
   Hexanoyl-ACP (n-C6:0ACP) + Malonyl-[acyl-carrier protein] → 3-Oxooctanoyl-[acyl-carrier protein] + acyl carrier protein + CO2  (chloroplast)
   Genes: (genemark_Scaffold_2003-abinit-gene-0.4) or (maker_Scaffold_805-augustus-gene-0.126) or (maker_Scaffold_3095-snap-gene-0.8)

37. 3-oxoacyl-[acyl-carrier-protein] reductase (n-C8:0) (3OAR80), EC 1.1.1.100, 2.3.1.-
   3-Oxooctanoyl-[acyl-carrier protein] + H+ + NADPH ⇌ (R)-3-Hydroxyoctanoyl-[acyl-carrier protein] + NADP+  (chloroplast)
   Genes: (maker_Scaffold_945-augustus-gene-0.41) or (maker_Scaffold_102-augustus-gene-0.32)

38. 3-hydroxyacyl-[acyl-carrier-protein] dehydratase (n-C8:0) (3HAD80), EC 2.3.1.-, 4.2.1.59
   (R)-3-Hydroxyoctanoyl-[acyl-carrier protein] ⇌ H2O + trans-Oct-2-enoyl-[acyl-carrier protein]  (chloroplast)
   Genes: genemark_Scaffold_793-abinit-gene-0.10

39. enoyl-[acyl-carrier-protein] reductase (NADH) (n-C8:0) (EAR80x), EC 1.3.1.9, 2.3.1.-
   H+ + NADH + trans-Oct-2-enoyl-[acyl-carrier protein] → NAD+ + Octanoyl-ACP (n-C8:0ACP)  (chloroplast)
   Genes: maker_Scaffold_224-augustus-gene-0.64

40. fatty-acyl-ACP hydrolase (n-C8:0) (FA80ACPHi), EC 3.1.2.14
   H2O + Octanoyl-ACP (n-C8:0ACP) → acyl carrier protein + H+ + octanoate (n-C8:0)  (chloroplast)
   Genes: maker_Scaffold_329-augustus-gene-0.180

41. enoyl-[acyl-carrier-protein] reductase (NADPH) (n-C8:0) (EAR80y), EC 1.3.1.10, 2.3.1.-
   H+ + NADPH + trans-Oct-2-enoyl-[acyl-carrier protein] → NADP+ + Octanoyl-ACP (n-C8:0ACP)  (chloroplast)

42. enoyl-[acyl-carrier-protein] reductase (NADPH) (n-C6:0) (EAR60y), EC 1.3.1.10, 2.3.1.-
   H+ + NADPH + trans-Hex-2-enoyl-[acyl-carrier protein] → Hexanoyl-ACP (n-C6:0ACP) + NADP+  (chloroplast)

43. 3-oxoacyl-[acyl-carrier-protein] reductase (n-C4:0) (3OAR40), EC 1.1.1.100, 2.3.1.-
   Acetoacetyl-ACP + H+ + NADPH ⇌ (R)-3-Hydroxybutanoyl-[acyl-carrier protein] + NADP+  (chloroplast)
   Genes: (maker_Scaffold_945-augustus-gene-0.41) or (maker_Scaffold_102-augustus-gene-0.32)

44. 3-hydroxyacyl-[acyl-carrier-protein] dehydratase (n-C4:0) (3HAD40), EC 2.3.1.-
   (R)-3-Hydroxybutanoyl-[acyl-carrier protein] ⇌ But-2-enoyl-[acyl-carrier protein] + H2O  (chloroplast)
   Genes: genemark_Scaffold_793-abinit-gene-0.10

45. enoyl-[acyl-carrier-protein] reductase (NADH) (n-C4:0) (EAR40x), EC 1.3.1.9, 2.3.1.-
   But-2-enoyl-[acyl-carrier protein] + H+ + NADH → Butyryl-ACP (n-C4:0ACP) + NAD+  (chloroplast)
   Genes: maker_Scaffold_224-augustus-gene-0.64

46. enoyl-[acyl-carrier-protein] reductase (NADPH) (n-C4:0) (EAR40y), EC 1.3.1.10
   But-2-enoyl-[acyl-carrier protein] + H+ + NADPH → Butyryl-ACP (n-C4:0ACP) + NADP+  (chloroplast)

47. fatty-acyl-ACP hydrolase (n-C18:0) (FA180ACPHi), EC 3.1.2.14, 2.3.1.-
   H2O + Octadecanoyl-ACP (n-C18:0ACP) → acyl carrier protein + H+ + octadecanoate (n-C18:0)  (chloroplast)
   Genes: maker_Scaffold_329-augustus-gene-0.180

48. acyl-[acyl-carrier-protein] delta9-desaturase ((9Z)-n-C16:1) (ACP1619ZD9DS), EC 1.14.19.2
   2 Reduced ferredoxin + 2 H+ + O2 + Palmitoyl-ACP (n-C16:0ACP) → 2 Oxidized ferredoxin + 2 H2O + cis-hexadec-9-enoyl-[acyl-carrier protein] ((9Z)-n-C16:1)  (chloroplast)
   Genes: (maker_Scaffold_1751-augustus-gene-0.11) or (maker_Scaffold_1276-augustus-gene-0.38)

49. fatty-acyl-ACP hydrolase ((9Z)-n-C16:1) (FA161ACPHi), EC 3.1.2.14
   H2O + cis-hexadec-9-enoyl-[acyl-carrier protein] ((9Z)-n-C16:1) → acyl carrier protein + H+ + Hexadecenoate (16:1(9Z))  (chloroplast)
   Genes: maker_Scaffold_329-augustus-gene-0.180

50. fatty-acyl-ACP hydrolase (n-C16:0) (FA160ACPHi), EC 3.1.2.14, 2.3.1.-
   H2O + Palmitoyl-ACP (n-C16:0ACP) → acyl carrier protein + H+ + Hexadecanoate (n-C16:0)  (chloroplast)
   Genes: maker_Scaffold_329-augustus-gene-0.180

51. enoyl-[acyl-carrier-protein] reductase (NADPH) (n-C16:0) (EAR160y), EC 1.3.1.10, 2.3.1.-
   H+ + NADPH + trans-Hexadec-2-enoyl-[acyl-carrier protein] → NADP+ + Palmitoyl-ACP (n-C16:0ACP)  (chloroplast)

52. fatty-acyl-ACP hydrolase (n-C14:0) (FA140ACPHi), EC 3.1.2.14
   H2O + Myristoyl-ACP (n-C14:0ACP) → acyl carrier protein + H+ + tetradecanoate (n-C14:0)  (chloroplast)
   Genes: maker_Scaffold_329-augustus-gene-0.180

53. enoyl-[acyl-carrier-protein] reductase (NADPH) (n-C14:0) (EAR140y), EC 1.3.1.10, 2.3.1.-
   H+ + NADPH + trans-Tetradec-2-enoyl-[acyl-carrier protein] → Myristoyl-ACP (n-C14:0ACP) + NADP+  (chloroplast)

54. fatty-acyl-ACP hydrolase (n-C12:0) (FA120ACPHi), EC 3.1.2.14
   Dodecanoyl-ACP (n-C12:0ACP) + H2O → acyl carrier protein + Dodecanoate (n-C12:0) + H+  (chloroplast)
   Genes: maker_Scaffold_329-augustus-gene-0.180

55. enoyl-[acyl-carrier-protein] reductase (NADPH) (n-C12:0) (EAR120y), EC 1.3.1.10, 2.3.1.-
   H+ + NADPH + trans-Dodec-2-enoyl-[acyl-carrier protein] → Dodecanoyl-ACP (n-C12:0ACP) + NADP+  (chloroplast)

56. fatty-acyl-ACP hydrolase (n-C10:0) (FA100ACPHi), EC 3.1.2.14
   Decanoyl-ACP (n-C10:0ACP) + H2O → acyl carrier protein + Decanoate (n-C10:0) + H+  (chloroplast)
   Genes: maker_Scaffold_329-augustus-gene-0.180

57. enoyl-[acyl-carrier-protein] reductase (NADPH) (n-C10:0) (EAR100y), EC 1.3.1.10, 2.3.1.-
   H+ + NADPH + trans-Dec-2-enoyl-[acyl-carrier protein] → Decanoyl-ACP (n-C10:0ACP) + NADP+  (chloroplast)

58. acetyl-CoA carboxylase (biotin-dependent) (ACCOAC), EC 6.4.1.2
   Acetyl-CoA + Carboxybiotin-carboxyl-carrier protein ⇌ Holo-[carboxylase] + Malonyl-CoA  (chloroplast)
   Genes: (snap_masked_Scaffold_1320-abinit-gene-0.2) or (maker_Scaffold_756-augustus-gene-0.65)

59. biotin carboxylase (BTNC), EC 6.3.4.14
   ATP + Holo-[carboxylase] + Bicarbonate → ADP + Carboxybiotin-carboxyl-carrier protein + Phosphate  (chloroplast)
   Genes: maker_Scaffold_178-augustus-gene-0.124